Alanine, aspartate and glutamate metabolism in Verminephrobacter eiseniae
Subsystem of 364317.0 (lanl/friendlyNets), a genome-scale metabolic model of Verminephrobacter eiseniae. It holds 17 reactions and 34 genes.
The model file names no subsystems; reactions are grouped by the subsystem or pathway that their identifiers have in BiGG, VMH, KEGG or MetaCyc, so a group may be only a fragment of its pathway.

1. Succinate-semialdehyde:NADP+ oxidoreductase, EC 1.2.1.16, 1.2.1.79
   4-Oxobutanoate + H2O + NADP -> Succinate + NADPH + 2 H+  (cytosol)
   Genes: WP_265307445.1 or WP_265305184.1

2. Carbon-dioxide:ammonia ligase (ADP-forming,carbamate-phosphorylating), EC 6.3.4.16, 6.3.4.16-
   H2O + 2 ATP + CO2 + NH3 -> Carbamoylphosphate + 2 ADP + Phosphate + 3 H+  (cytosol)
   Genes: WP_265307496.1

3. (S)-1-pyrroline-5-carboxylate:NADP+ oxidoreductase, EC 1.5.1.12
   2 H2O + NADP + 1-Pyrroline-5-carboxylate <-> NADPH + L-Glutamate + H+  (cytosol)
   Genes: WP_265659353.1 or WP_265303848.1

4. L-Alanine:2-oxoglutarate aminotransferase, EC 2.6.1.2
   2-Oxoglutarate + L-Alanine <-> Pyruvate + L-Glutamate  (cytosol)
   Genes: WP_011810404.1

5. L-glutamine:D-fructose-6-phosphate isomerase (deaminating), EC 2.6.1.16
   L-Glutamine + D-fructose-6-phosphate <-> L-Glutamate + D-Glucosamine phosphate  (cytosol)
   Genes: WP_265307568.1

6. L-Glutamate:NAD+ oxidoreductase (deaminating), EC 1.4.1.2, 1.4.1.3, 1.4.1.4
   H2O + NAD + L-Glutamate <-> NADH + NH3 + 2-Oxoglutarate + H+  (cytosol)
   Genes: WP_265305650.1

7. L-Glutamate:NADP+ oxidoreductase (deaminating), EC 1.4.1.3, 1.4.1.4
   H2O + NADP + L-Glutamate <-> NADPH + NH3 + 2-Oxoglutarate + H+  (cytosol)
   Genes: WP_265305650.1 or WP_265306061.1 or WP_265297780.1 or WP_265307237.1 or WP_265307238.1

8. L-Aspartate:2-oxoglutarate aminotransferase, EC 2.6.1.1
   2-Oxoglutarate + L-Aspartate <-> L-Glutamate + Oxaloacetate  (cytosol)
   Genes: WP_265307219.1 or WP_265305728.1 or WP_265307219.1 or WP_265307439.1 or WP_265304246.1 or WP_265304190.1 or WP_265307174.1 or WP_265305597.1

9. L-Glutamate:ammonia ligase (ADP-forming), EC 6.3.1.2
   ATP + NH3 + L-Glutamate -> ADP + Phosphate + L-Glutamine + H+  (cytosol)
   Genes: WP_011807922.1 or WP_265304327.1 or WP_011810878.1

10. L-aspartate:L-glutamine amido-ligase (AMP-forming), EC 6.3.5.4
   L-Glutamine + H2O + ATP + L-Aspartate -> L-Asparagine + PPi + AMP + L-Glutamate + 2 H+  (cytosol)
   Genes: WP_265307080.1

11. L-Glutamate:NADP+ oxidoreductase (transaminating), EC 1.4.1.13
   NADP + 2 L-Glutamate <-> NADPH + 2-Oxoglutarate + L-Glutamine + H+  (cytosol)
   Genes: WP_265307238.1 and (WP_265306061.1 or WP_265297780.1 or WP_265307237.1)

12. L-Glutamine amidohydrolase, EC 3.5.1.2, 3.5.1.38, 6.3.5.4
   H2O + L-Glutamine -> NH3 + L-Glutamate  (cytosol)
   Genes: WP_041950571.1 or WP_265301209.1 or WP_265303771.1 or WP_265305611.1

13. L-Asparagine amidohydrolase, EC 3.5.1.1, 3.5.1.38
   H2O + L-Asparagine -> NH3 + L-Aspartate  (cytosol)
   Genes: WP_265307035.1

14. L-Aspartic acid:oxygen oxidoreductase (deaminating), EC 1.4.3.16, 1.4.3.2
   H2O + O2 + L-Aspartate -> H2O2 + Oxaloacetate + NH3  (cytosol)
   Genes: WP_265306035.1

15. aspartate racemase, EC 5.1.1.13
   L-Aspartate <-> D-Aspartate  (cytosol)
   Genes: WP_265307168.1

16. L-Citrulline:L-aspartate ligase (AMP-forming), EC 6.3.4.5
   Citrulline + ATP + L-Aspartate -> PPi + AMP + 2 H+ + L-Argininosuccinate  (cytosol)
   Genes: WP_265304779.1

17. 2-(Nomega-L-arginino)succinate arginine-lyase (fumarate-forming), EC 4.3.2.1
   L-Argininosuccinate <-> L-Arginine + Fumarate  (cytosol)
   Genes: WP_265303761.1 or WP_265305833.1 or WP_265303582.1

Genes: WP_265307445.1, WP_265305184.1, WP_265306035.1, WP_265307080.1, WP_011810404.1, WP_265303761.1, WP_265305833.1, WP_265303582.1, WP_265307568.1, WP_265305650.1, WP_265307168.1, WP_011807922.1, WP_265304327.1, WP_011810878.1, WP_265307496.1, WP_041950571.1, WP_265301209.1, WP_265303771.1, WP_265305611.1, WP_265306061.1, WP_265297780.1, WP_265307237.1, WP_265307238.1, WP_265307219.1, WP_265305728.1, WP_265307439.1, WP_265304246.1, WP_265304190.1, WP_265307174.1, WP_265305597.1, WP_265304779.1, WP_265307035.1, WP_265659353.1, WP_265303848.1